Fatty Acid Degradation in Brevibacillus laterosporus
Subsystem of Brevibacillus_laterosporus_GI-9_SEED_model (opencobra/COBRA.papers), a genome-scale metabolic model of Brevibacillus laterosporus. It holds 3 reactions and 7 genes.
The model file names no subsystems; reactions are grouped by the subsystem or pathway that their identifiers have in BiGG, VMH, KEGG or MetaCyc, so a group may be only a fragment of its pathway.

reaction | equation | compartment | EC | gene rule | PMID
(S)-3-Hydroxybutanoyl-CoA:NAD+ oxidoreductase | NAD + (S)-3-Hydroxybutyryl-CoA ⇌ NADH + H+ + Acetoacetyl-CoA | cytosol_0 | 1.1.1.211, 1.1.1.35 | BLGI_RS07190 and BLGI_RS07190 | -
Acetyl-CoA:acetyl-CoA C-acetyltransferase | 2 Acetyl-CoA ⇌ CoA + Acetoacetyl-CoA | cytosol_0 | 2.3.1.9 | BLGI_RS10780 or (BLGI_RS10940 or BLGI_RS07185 or BLGI_RS00375) or (BLGI_RS10940 or BLGI_RS00375 or BLGI_RS07185) | -
(S)-3-Hydroxybutanoyl-CoA hydro-lyase | (S)-3-Hydroxybutyryl-CoA ⇌ H2O + Crotonyl-CoA | cytosol_0 | 4.2.1.-, 4.2.1.17, 4.2.1.55 | BLGI_RS11825 or BLGI_RS00355 | -